# Cardiolipin Biosynthesis CL(i-12:0/a-15:0/i-20:0/a-25:0) (SMP0050025, PW050933)

Organism: Homo sapiens
Category: Disease

## Reactions and transport
1. NADH + Dihydroxyacetone phosphate + Hydrogen Ion => NAD + Glycerol 3-phosphate; enzyme: Glycerol-3-phosphate dehydrogenase [NAD(+)], cytoplasmic (GPD1)
2. Isododecanoyl-CoA + Glycerol 3-phosphate => Coenzyme A + LPA(i-12:0/0:0); enzyme: Glycerol-3-phosphate acyltransferase 1, mitochondrial (GPAM)
3. LPA(i-12:0/0:0) + Anteisopentadecanoyl-CoA => Coenzyme A + PA(i-12:0/a-15:0); enzyme: 1-acyl-sn-glycerol-3-phosphate acyltransferase epsilon (AGPAT5)
4. Cytidine triphosphate + PA(i-12:0/a-15:0) => CDP-DG(i-12:0/a-15:0) + Pyrophosphate; enzyme: Phosphatidate cytidylyltransferase 2 (CDS2); EC 2.7.7.41
5. CDP-DG(i-12:0/a-15:0) + Glycerol 3-phosphate => Cytidine monophosphate + PGP(i-12:0/a-15:0); enzyme: CDP-diacylglycerol--glycerol-3-phosphate 3-phosphatidyltransferase, mitochondrial (PGS1); EC 2.7.8.5
6. Water + PGP(i-12:0/a-15:0) => PG(i-12:0/a-15:0) + Phosphate; enzyme: Phosphatidylglycerophosphatase and protein-tyrosine phosphatase 1 (PTPMT1)
7. CDP-DG(i-20:0/a-25:0) + PG(i-12:0/a-15:0) => Cytidine monophosphate + CL(i-12:0/a-15:0/i-20:0/a-25:0); enzyme: Cardiolipin synthase (CRLS1)

## Linked pathways
Glycolysis via Dihydroxyacetone phosphate

## Proteins
Phosphatidate cytidylyltransferase 2 (CDS2, O95674); Cardiolipin synthase (CRLS1, Q9UJA2); CDP-diacylglycerol--glycerol-3-phosphate 3-phosphatidyltransferase, mitochondrial (PGS1, Q32NB8); Glycerol-3-phosphate acyltransferase 1, mitochondrial (GPAM, Q9HCL2); Glycerol-3-phosphate dehydrogenase [NAD(+)], cytoplasmic (GPD1, P21695); Phosphatidylglycerophosphatase and protein-tyrosine phosphatase 1 (PTPMT1, Q8WUK0); 1-acyl-sn-glycerol-3-phosphate acyltransferase epsilon (AGPAT5, Q9NUQ2)

## Metabolites
Anteisopentadecanoyl-CoA; CDP-DG(i-12:0/a-15:0); CDP-DG(i-20:0/a-25:0); CL(i-12:0/a-15:0/i-20:0/a-25:0); Coenzyme A; Cytidine monophosphate; Cytidine triphosphate; Dihydroxyacetone phosphate; Glycerol 3-phosphate; Hydrogen Ion; Isododecanoyl-CoA; LPA(i-12:0/0:0); NAD; NADH; PA(i-12:0/a-15:0); PG(i-12:0/a-15:0); PGP(i-12:0/a-15:0); Phosphate; Pyrophosphate; Water

## Description
Cardiolipin (CL) is an important component of the inner mitochondrial membrane where it constitutes about 20% of the total lipid composition. It is essential for the optimal function of numerous enzymes that are involved in mitochondrial energy metabolism. (Wikipedia) Cardiolipin biosynthesis occurs mainly in the mitochondria, but there also exists an alternative synthesis route for CDP-diacylglycerol that takes place in the endoplasmic reticulum. This second route may supplement this pathway. All membrane-localized enzymes are coloured dark green in the image. First, dihydroxyacetone phosphate (or glycerone phosphate) from glycolysis is used by the cytosolic enzyme glycerol-3-phosphate dehydrogenase [NAD(+)] to synthesize sn-glycerol 3-phosphate. Second, the mitochondrial outer membrane enzyme glycerol-3-phosphate acyltransferase esterifies an acyl-group to the sn-1 position of sn-glycerol 3-phosphate to form 1-acyl-sn-glycerol 3-phosphate (lysophosphatidic acid or LPA). Third, the enzyme 1-acyl-sn-glycerol-3-phosphate acyltransferase converts LPA into phosphatidic acid (PA or 1,2-diacyl-sn-glycerol 3-phosphate) by esterifying an acyl-group to the sn-2 position of the glycerol backbone. PA is then transferred to the inner mitochondrial membrane to continue cardiolipin synthesis. Fourth, magnesium-dependent phosphatidate cytidylyltransferase catalyzes the conversion of PA into CDP-diacylglycerol. Fifth, CDP-diacylglycerol--glycerol-3-phosphate 3-phosphatidyltransferase synthesizes phosphatidylglycerophosphate (PGP). Sixth, phosphatidylglycerophosphatase and protein-tyrosine phosphatase dephosphorylates PGP to form phosphatidylglycerol (PG). Last, cardiolipin synthase catalyzes the synthesis of cardiolipin by transferring a phosphatidyl group from a second CDP-diacylglycerol to PG. It requires a divalent metal cation cofactor. Newly synthesized cardiolipins undergo remodeling, a process carried out by the enzyme tafazzin. A mutated tafazzin gene disrupts this post-synthetic remodeling and causes Barth syndrome (BTHS), an X-linked human disease (PMID: 16973164). BTHS patients seem to lack acyl specificity and consequently, many potential cardiolipin species can exist (PMID: 16226238).

## References
PMID 16678169, PMID 21173190, PMID 22409430, PMID 18238778, PMID 16460752, PMID 24549054, PMID 7772607, PMID 14702039, PMID 17974005